AGORA2 Helicobacter pylori Hp A 9: O-glycan degradation
Organism: Helicobacter pylori Hp A 9
4 reactions and 1 gene.
Reactions are grouped by the subsystem they have in other AGORA2 strains.

- CMP-N-acetyl-beta-neuraminate(2-) + ganglioside GM1 <-> CMP + GD1b + proton in the cytoplasm. GD1b synthase, encoded by AYS31_RS05625.
- N-Acetyl-D-galactosaminyl-1,4-beta-N-acetylneuraminyl-2,3-alpha-D- galactosyl-1,4-beta-D-glucosylceramide + CMP-N-acetyl-beta-neuraminate(2-) <-> CMP + GD2 + proton in the cytoplasm. GD2 synthase, encoded by AYS31_RS05625.
- CMP-N-acetyl-beta-neuraminate(2-) + GT1a <-> CMP + GQ1 + proton in the cytoplasm. GQ1 synthase, encoded by AYS31_RS05625.
- CMP-N-acetyl-beta-neuraminate(2-) + N-acetylneuraminosyl-D-galactosyl-N-acetyl-D-galactosaminyl-(N-acetylneuraminosyl)-D-galactosyl-D-glucosylceramide dianion <-> CMP + GT1b + proton in the cytoplasm. GT1b synthase, encoded by AYS31_RS05625.